iJL208 with inactive CHTNDAe (jclachance/iJL208): Amino acid salvage
Organism: an organism or community that the file does not name
17 reactions and 7 genes.

- L-alanyl-L-aspartate + H2O <=> L-Alanine + L-Aspartate in the cytosol. aminopeptidase, encoded by Mfl056 or (pepA [Mfl070] and pepA [Mfl071] and pepA [Mfl072]) or map [Mfl145] or Mfl241 or Mfl379.
- H2O + met-L-ala-L <=> L-Alanine + L-Methionine in the cytosol. aminopeptidase, encoded by Mfl056 or (pepA [Mfl070] and pepA [Mfl071] and pepA [Mfl072]) or map [Mfl145] or Mfl241 or Mfl379.
- ala-L-gln-L + H2O <=> L-Alanine + L-Glutamine in the cytosol. aminopeptidase, encoded by Mfl056 or (pepA [Mfl070] and pepA [Mfl071] and pepA [Mfl072]) or map [Mfl145] or Mfl241 or Mfl379.
- ala-L-glu-L + H2O <=> L-Alanine + L-Glutamate in the cytosol. aminopeptidase, encoded by Mfl056 or (pepA [Mfl070] and pepA [Mfl071] and pepA [Mfl072]) or map [Mfl145] or Mfl241 or Mfl379.
- L-alanylglycine + H2O <=> L-Alanine + Glycine in the cytosol. aminopeptidase, encoded by Mfl056 or (pepA [Mfl070] and pepA [Mfl071] and pepA [Mfl072]) or map [Mfl145] or Mfl241 or Mfl379.
- Alanylhistidine + H2O <=> L-Alanine + L-Histidine in the cytosol. aminopeptidase, encoded by Mfl056 or (pepA [Mfl070] and pepA [Mfl071] and pepA [Mfl072]) or map [Mfl145] or Mfl241 or Mfl379.
- N-L-Alanyl-L-leucine + H2O <=> L-Alanine + L-Leucine in the cytosol. aminopeptidase, encoded by Mfl056 or (pepA [Mfl070] and pepA [Mfl071] and pepA [Mfl072]) or map [Mfl145] or Mfl241 or Mfl379.
- N-L-alanyl-L-threonine + H2O <=> L-Alanine + L-Threonine in the cytosol. aminopeptidase, encoded by Mfl056 or (pepA [Mfl070] and pepA [Mfl071] and pepA [Mfl072]) or map [Mfl145] or Mfl241 or Mfl379.
- glycyl-L-glutamic acid + H2O <=> L-Glutamate + Glycine in the cytosol. aminopeptidase, encoded by Mfl056 or (pepA [Mfl070] and pepA [Mfl071] and pepA [Mfl072]) or map [Mfl145] or Mfl241 or Mfl379.
- N-Glycyl-L-methionine + H2O <=> Glycine + L-Methionine in the cytosol. aminopeptidase, encoded by Mfl056 or (pepA [Mfl070] and pepA [Mfl071] and pepA [Mfl072]) or map [Mfl145] or Mfl241 or Mfl379.
- N-glycyl-L-aspartic acid + H2O <=> L-Aspartate + Glycine in the cytosol. aminopeptidase, encoded by Mfl056 or (pepA [Mfl070] and pepA [Mfl071] and pepA [Mfl072]) or map [Mfl145] or Mfl241 or Mfl379.
- L-Proline, 1-glycyl- + H2O <=> Glycine + L-Proline in the cytosol. aminopeptidase, encoded by Mfl056 or (pepA [Mfl070] and pepA [Mfl071] and pepA [Mfl072]) or map [Mfl145] or Mfl241 or Mfl379.
- glycyl-L-asparagine + H2O <=> L-Asparagine + Glycine in the cytosol. aminopeptidase, encoded by Mfl056 or (pepA [Mfl070] and pepA [Mfl071] and pepA [Mfl072]) or map [Mfl145] or Mfl241 or Mfl379.
- L-Glycylglutamine + H2O <=> L-Glutamine + Glycine in the cytosol. aminopeptidase, encoded by Mfl056 or (pepA [Mfl070] and pepA [Mfl071] and pepA [Mfl072]) or map [Mfl145] or Mfl241 or Mfl379.
- L-Serine + 5,6,7,8-Tetrahydrofolate <=> Glycine + H2O + 5,10-Methylenetetrahydrofolate in the cytosol. glycine hydroxymethyltransferase, reversible (EC 2.1.2.1), encoded by glyA [Mfl106].
- Cys-Gly + H2O <=> L-Cysteine + Glycine in the cytosol. membrane alanyl aminopeptidase, no gene assigned.
- 1-Pyrroline-5-carboxylate + 2 H+ + NADPH => NADP+ + L-Proline in the cytosol. pyrroline-5-carboxylate reductase (EC 1.5.1.2), encoded by Mfl045.